# Metabolic pathways - Legionella pneumophila Corby (part 6 of 6)
KEGG pathway lpc01100
Organism: Legionella pneumophila Corby (Prokaryotes > Bacteria > other Gammaproteobacteria > Legionella)
Derived from the reference map by orthology, which does not show that the pathway is active here.

Further reactions
- D-Arginine <=> 5-Guanidino-2-oxopentanoate. D-Arginine + 2-Oxo acid <=> 5-Guanidino-2-oxopentanoate + D-Amino acid (R02924, EC 2.6.1.21). Catalysed by D-alanine transaminase: ala.
- Indole <=> L-Tryptophan. L-Serine + Indole <=> L-Tryptophan + H2O (R00674, EC 4.2.1.20). Catalysed by tryptophan synthase alpha chain: trpA; tryptophan synthase beta chain: trpB.
- Pyridoxal phosphate <=> Pyridoxamine phosphate. Pyridoxamine phosphate + H2O + Oxygen <=> Pyridoxal phosphate + Ammonia + Hydrogen peroxide (R00277, EC 1.4.3.5). Catalysed by pyridoxamine 5'-phosphate oxidase: pdxH.
- O-Phospho-L-serine <=> L-Cysteine. O-Phospho-L-serine + Hydrogen sulfide <=> L-Cysteine + Orthophosphate (R07274, EC 2.5.1.47). Catalysed by cysteine synthase: cysK.
- Thymine <=> Thymidine. Thymidine + Orthophosphate <=> Thymine + 2-Deoxy-D-ribose 1-phosphate (R01570, EC 2.4.2.4). Catalysed by thymidine phosphorylase: deoA (LPC_2257).
- Thymidine <=> dTMP. ATP + Thymidine <=> ADP + dTMP (R01567, EC 2.7.1.21). Catalysed by thymidine kinase: tdk (LPC_2658).
- dTTP <=> dTMP. dTTP + H2O <=> dTMP + Diphosphate (R11323, EC 3.6.1.-). Catalysed by nucleoside triphosphate pyrophosphatase: LPC_1522.
- Thymidine <=> dTMP. dTMP + H2O <=> Thymidine + Orthophosphate (R01569, EC 3.1.3.5). Catalysed by 5'-nucleotidase: LPC_0460; 5'/3'-nucleotidase: surE.
- 7,8-Diaminononanoate <=> 8-Amino-7-(carboxyamino)nonanoate. 7,8-Diaminononanoate + CO2 <=> 8-Amino-7-(carboxyamino)nonanoate (R12933, EC 6.3.3.3). Catalysed by dethiobiotin synthetase: bioD.
- 3-Hydroxypimeloyl-CoA <=> 3-Oxopimeloyl-CoA. 3-Hydroxypimeloyl-CoA + NAD+ <=> 3-Oxopimeloyl-CoA + NADH + H+ (R05305, EC 1.1.1.35). Catalysed by 3-hydroxyacyl-CoA dehydrogenase / enoyl-CoA hydratase / 3-hydroxybutyryl-CoA epimerase: yfcX; 3-hydroxyacyl-CoA dehydrogenase: fadB.
- 3-Oxopimeloyl-CoA <=> Glutaryl-CoA. 3-Oxopimeloyl-CoA + CoA <=> Glutaryl-CoA + Acetyl-CoA (R05586, EC 2.3.1.16). Catalysed by acetyl-CoA acyltransferase: fadA.
- Biotin <=> Biotinyl-5'-AMP. ATP + Biotin <=> Diphosphate + Biotinyl-5'-AMP (R01074, EC 6.3.4.15). Catalysed by BirA family transcriptional regulator, biotin operon repressor / biotin---[acetyl-CoA-carboxylase] ligase: birA (LPC_2509).
- Biotinyl-5'-AMP <=> Holo-[carboxylase]. Biotinyl-5'-AMP + Apo-[carboxylase] <=> AMP + Holo-[carboxylase] (R05145, EC 6.3.4.15). Catalysed by BirA family transcriptional regulator, biotin operon repressor / biotin---[acetyl-CoA-carboxylase] ligase: birA.
- HCO3- <=> CO2. HCO3- + H+ <=> CO2 + H2O (R10092, EC 4.2.1.1). Catalysed by carbonic anhydrase: LPC_1398, LPC_1657, LPC_1969, sul1 (LPC_2597).
- Starch <=> alpha-D-Glucose. Starch + H2O <=> D-Glucose + Starch (R01790, EC 3.2.1.3). Catalysed by glucoamylase: LPC_2921.
- Starch <=> Dextrin. Starch <=> Dextrin + Maltose (R02112, EC 3.2.1.1). Catalysed by alpha-amylase: LPC_1100, LPC_1102.
- Maltodextrin <=> Maltose. Maltodextrin + H2O <=> Maltose (R11262, EC 3.2.1.1). Catalysed by alpha-amylase: LPC_1100, LPC_1102.
- 7,8-Dihydrobiopterin <=> Biopterin. 7,8-Dihydrobiopterin + NADP+ <=> Biopterin + NADPH + H+ (R12644, EC 1.5.1.33). Catalysed by pteridine reductase: phaB (LPC_3148).
- Tetrahydrobiopterin <=> Biopterin. Tetrahydrobiopterin + 2 NADP+ <=> Biopterin + 2 NADPH + 2 H+ (R01812, EC 1.5.1.33). Catalysed by pteridine reductase: phaB.
- Tetrahydrobiopterin <=> 4a-Hydroxytetrahydrobiopterin. L-Phenylalanine + Tetrahydrobiopterin + Oxygen <=> L-Tyrosine + 4a-Hydroxytetrahydrobiopterin (R07211, EC 1.14.16.1). Catalysed by phenylalanine-4-hydroxylase: phhA.
- 4a-Hydroxytetrahydrobiopterin <=> Dihydrobiopterin. 4a-Hydroxytetrahydrobiopterin <=> Dihydrobiopterin + H2O (R04734, EC 4.2.1.96). Catalysed by 4a-hydroxytetrahydrobiopterin dehydratase: phs (LPC_1482).
- Tetrahydrobiopterin <=> 7,8-Dihydrobiopterin. Tetrahydrobiopterin + NADP+ <=> 7,8-Dihydrobiopterin + NADPH + H+ (R11765, EC 1.5.1.3, 1.5.1.33). Catalysed by dihydrofolate reductase: folA; pteridine reductase: phaB.
- Tyramine <=> 4-Hydroxyphenylacetaldehyde. Tyramine + H2O + Oxygen <=> 4-Hydroxyphenylacetaldehyde + Ammonia + Hydrogen peroxide (R02382, EC 1.4.3.21). Catalysed by primary-amine oxidase: tynA.
- 1,3-Diaminopropane <=> 3-Aminopropanal. 1,3-Diaminopropane + Oxygen + H2O <=> 3-Aminopropanal + Ammonia + Hydrogen peroxide (R03139, EC 1.4.3.21). Catalysed by primary-amine oxidase: tynA.
- Sphinganine 1-phosphate <=> Ethanolamine phosphate. Sphinganine 1-phosphate <=> Ethanolamine phosphate + Hexadecanal (R02464, EC 4.1.2.27). Catalysed by sphinganine-1-phosphate aldolase: LPC_1635.
- Reduced FMN <=> Prenylated FMNH2. Dimethylallyl phosphate + Reduced FMN <=> Prenylated FMNH2 + Orthophosphate (R11225, EC 2.5.1.129). Catalysed by flavin prenyltransferase: ubiX.
- Dopamine <=> 3,4-Dihydroxyphenylacetaldehyde. Dopamine + H2O + Oxygen <=> 3,4-Dihydroxyphenylacetaldehyde + Ammonia + Hydrogen peroxide (R04300, EC 1.4.3.21). Catalysed by primary-amine oxidase: tynA.
- Propanoate <=> Propanoyl-CoA. ATP + Propanoate + CoA <=> AMP + Diphosphate + Propanoyl-CoA (R00925, EC 6.2.1.1). Catalysed by acetyl-CoA synthetase: acsB.
- Propanoate <=> Propanoyl phosphate. ATP + Propanoate <=> ADP + Propanoyl phosphate (R01353, EC 2.7.2.1). Catalysed by acetate kinase: ackA2.
- D-Tagatose 6-phosphate <=> D-Tagatose 1,6-bisphosphate. D-Tagatose 6-phosphate + ATP <=> D-Tagatose 1,6-bisphosphate + ADP (R03236, EC 2.7.1.11). Catalysed by ATP-dependent phosphofructokinase / diphosphate-dependent phosphofructokinase: pfp.
- myo-Inositol 4-phosphate <=> myo-Inositol. myo-Inositol 4-phosphate + H2O <=> myo-Inositol + Orthophosphate (R01186, EC 3.1.3.25). Catalysed by myo-inositol-1(or 4)-monophosphatase: suhB.
- Agmatine <=> N-Carbamoylputrescine. Agmatine + H2O <=> N-Carbamoylputrescine + Ammonia (R01416, EC 3.5.3.12). Catalysed by agmatine deiminase: LPC_0005.
- N-Carbamoylputrescine <=> Putrescine. N-Carbamoylputrescine + H2O <=> Putrescine + CO2 + Ammonia (R01152, EC 3.5.1.53). Catalysed by N-carbamoylputrescine amidase: LPC_0007.
- N-Methylputrescine <=> 1-Methylpyrrolinium. N-Methylputrescine + Oxygen + H+ <=> 1-Methylpyrrolinium + Hydrogen peroxide + Ammonia (R04027, EC 1.4.3.21). Catalysed by primary-amine oxidase: tynA.
- 3,4-Dihydroxymandelaldehyde <=> 3,4-Dihydroxyphenylethyleneglycol. 3,4-Dihydroxyphenylethyleneglycol + NAD+ <=> 3,4-Dihydroxymandelaldehyde + NADH + H+ (R04880, EC 1.1.1.1). Catalysed by alcohol dehydrogenase, propanol-preferring: adhT.
- L-Glutamate 5-semialdehyde <=> L-Glutamate. L-Glutamate 5-semialdehyde + NAD+ + H2O <=> L-Glutamate + NADH + H+ (R00245, EC 1.2.1.88). Catalysed by RHH-type transcriptional regulator, proline utilization regulon repressor / proline dehydrogenase / delta 1-pyrroline-5-carboxylate dehydrogenase: putA.
- sn-Glycerol 3-phosphate <=> Glycerone phosphate. sn-Glycerol 3-phosphate + NAD+ <=> Glycerone phosphate + NADH + H+ (R00842, EC 1.1.1.94). Catalysed by glycerol-3-phosphate dehydrogenase (NAD(P)+): gpsA (LPC_1774).
- sn-Glycerol 3-phosphate <=> Glycerone phosphate. sn-Glycerol 3-phosphate + NADP+ <=> Glycerone phosphate + NADPH + H+ (R00844, EC 1.1.1.94). Catalysed by glycerol-3-phosphate dehydrogenase (NAD(P)+): gpsA.
- sn-Glycerol 3-phosphate <=> Glycerol. ATP + Glycerol <=> ADP + sn-Glycerol 3-phosphate (R00847, EC 2.7.1.30). Catalysed by glycerol kinase: glpK (LPC_0830).
- sn-Glycerol 3-phosphate <=> Glycerone phosphate. sn-Glycerol 3-phosphate + FAD <=> Glycerone phosphate + FADH2 (R00848, EC 1.1.5.3). Catalysed by glycerol-3-phosphate dehydrogenase: glpD (LPC_0829).
- sn-Glycerol 3-phosphate <=> 1-Acyl-sn-glycerol 3-phosphate. Acyl phosphate + sn-Glycerol 3-phosphate <=> 1-Acyl-sn-glycerol 3-phosphate + Orthophosphate (R12241, EC 2.3.1.275). Catalysed by acyl phosphate:glycerol-3-phosphate acyltransferase: conserved hypothetical protein (LPC_1825).
- 1,2-Diacyl-sn-glycerol <=> 1,2-Diacyl-3-alpha-D-glucosyl-sn-glycerol. UDP-glucose + 1,2-Diacyl-sn-glycerol <=> UDP + 1,2-Diacyl-3-alpha-D-glucosyl-sn-glycerol (R10850, EC 2.4.1.337). Catalysed by 1,2-diacylglycerol 3-alpha-glucosyltransferase: LPC_1061.
- 1-Aminocyclopropane-1-carboxylate <=> 2-Oxobutanoate. 1-Aminocyclopropane-1-carboxylate + H2O <=> 2-Oxobutanoate + Ammonia (R00997, EC 3.5.99.7). Catalysed by 1-aminocyclopropane-1-carboxylate deaminase: LPC_0783.
- CDP-diacylglycerol <=> Phosphatidylglycerophosphate. CDP-diacylglycerol + sn-Glycerol 3-phosphate <=> CMP + Phosphatidylglycerophosphate (R01801, EC 2.7.8.5). Catalysed by CDP-diacylglycerol---glycerol-3-phosphate 3-phosphatidyltransferase: pgsA (LPC_1759).
- Phosphatidylglycerophosphate <=> Phosphatidylglycerol. Phosphatidylglycerophosphate + H2O <=> Phosphatidylglycerol + Orthophosphate (R02029, EC 3.1.3.27). Catalysed by phosphatidylglycerophosphatase A: pgpA (LPC_2563).
- CDP-diacylglycerol + Phosphatidylglycerol <=> Cardiolipin. Phosphatidylglycerol + CDP-diacylglycerol <=> Cardiolipin + CMP (R02030, EC 2.7.8.41). Catalysed by cardiolipin synthase (CMP-forming): LPC_3087.
- Cardiolipin <=> Phosphatidylglycerol. 2 Phosphatidylglycerol <=> Cardiolipin + Glycerol (R07390, EC 2.7.8.-). Catalysed by cardiolipin synthase A/B: LPC_1336.
- D-Glucose 6-phosphate <=> D-Glucose. ATP + D-Glucose <=> ADP + D-Glucose 6-phosphate (R00299, EC 2.7.1.2). Catalysed by glucokinase: glk.
- D-Glucose 6-phosphate <=> D-Fructose 6-phosphate (R00771, EC 5.3.1.9). Catalysed by glucose-6-phosphate isomerase: pgi.
- D-Ornithine <=> 5-Amino-2-oxopentanoic acid. D-Ornithine + 2-Oxo acid <=> 5-Amino-2-oxopentanoic acid + D-Amino acid (R02459, EC 2.6.1.21). Catalysed by D-alanine transaminase: ala.
- Glutathione <=> Cys-Gly. Glutathione + H2O <=> Cys-Gly + L-Glutamate (R00494, EC 3.4.19.13). Catalysed by gamma-glutamyltranspeptidase / glutathione hydrolase: LPC_2751.
- Cys-Gly <=> Glycine + L-Cysteine. Cys-Gly + H2O <=> L-Cysteine + Glycine (R00899, EC 3.4.11.1, 3.4.11.2). Catalysed by leucyl aminopeptidase: pepA (LPC_0507), pepA (LPC_0510); aminopeptidase N: pepN (LPC_0916), pepN (LPC_3095).
- Glutathione <=> (5-L-Glutamyl)-L-amino acid. Glutathione + L-Amino acid <=> Cys-Gly + (5-L-Glutamyl)-L-amino acid (R01262, EC 2.3.2.2). Catalysed by gamma-glutamyltranspeptidase / glutathione hydrolase: LPC_2751.
- Glutathione <=> R-S-Glutathione. RX + Glutathione <=> Halide + R-S-Glutathione (R03522, EC 2.5.1.18). Catalysed by glutathione S-transferase: gst (LPC_1362).
- R-S-Glutathione <=> R-S-Cysteinylglycine. R-S-Glutathione + H2O <=> R-S-Cysteinylglycine + L-Glutamate (R03916, EC 2.3.2.2). Catalysed by gamma-glutamyltranspeptidase / glutathione hydrolase: LPC_2751.
- R-S-Cysteinylglycine <=> S-Substituted L-cysteine. R-S-Cysteinylglycine + H2O <=> S-Substituted L-cysteine + Glycine (R04951, EC 3.4.11.1, 3.4.11.2). Catalysed by leucyl aminopeptidase: pepA; aminopeptidase N: pepN.
- Glutathione disulfide <=> Glutathione. 2 Glutathione + NADP+ <=> Glutathione disulfide + NADPH + H+ (R00115, EC 1.8.1.7). Catalysed by glutathione reductase (NADPH): gor (LPC_2724).
- Nitroalkane <=> Nitrite. Ethylnitronate + Oxygen + Reduced FMN <=> Acetaldehyde + Nitrite + FMN + H2O (R00025, EC 1.13.12.16). Catalysed by nitronate monooxygenase: LPC_0597.
- Peptide <=> L-Proline. Peptide + H2O <=> L-Proline + Peptide (R00135, EC 3.4.11.5). Catalysed by proline iminopeptidase: pip (LPC_1288).
- 4-Hydroxy-2-oxoglutarate <=> Glyoxylate. 4-Hydroxy-2-oxoglutarate <=> Pyruvate + Glyoxylate (R00470, EC 4.1.3.42). Catalysed by 2-dehydro-3-deoxyphosphogluconate aldolase / (4S)-4-hydroxy-2-oxoglutarate aldolase: eda.
- L-Asparagine <=> L-Aspartate. L-Asparagine + H2O <=> L-Aspartate + Ammonia (R00485, EC 3.5.1.1). Catalysed by L-asparaginase: asg (LPC_3159).
- L-Asparagine <=> L-Aspartate. ATP + L-Aspartate + L-Glutamine + H2O <=> AMP + Diphosphate + L-Asparagine + L-Glutamate (R00578, EC 6.3.5.4). Catalysed by asparagine synthase (glutamine-hydrolysing): wbmI (LPC_3262).
- ITP <=> IMP. ITP + H2O <=> IMP + Diphosphate (R00720, EC 3.6.1.66). Catalysed by XTP/dITP diphosphohydrolase: hamA.
- ITP <=> IDP. ATP + IDP <=> ADP + ITP (R00722, EC 2.7.4.6). Catalysed by nucleoside-diphosphate kinase: ndk.
- Ethanol <=> Acetaldehyde. Ethanol + NADP+ <=> Acetaldehyde + NADPH + H+ (R00746, EC 1.1.1.2). Catalysed by alcohol dehydrogenase (NADP+): LPC_2686.
- Ethanol <=> Acetaldehyde. Ethanol + NAD+ <=> Acetaldehyde + NADH + H+ (R00754, EC 1.1.1.1). Catalysed by alcohol dehydrogenase, propanol-preferring: adhT.
- 2-(alpha-Hydroxyethyl)thiamine diphosphate <=> Acetaldehyde. Acetaldehyde + Thiamin diphosphate <=> 2-(alpha-Hydroxyethyl)thiamine diphosphate (R00755, EC 4.1.1.1). Catalysed by pyruvate decarboxylase: LPC_0618.
- ADP-ribose <=> D-Ribose 5-phosphate. ADP-ribose + H2O <=> AMP + D-Ribose 5-phosphate (R01054, EC 3.6.1.-). Catalysed by ADP compounds hydrolase: yrfE (LPC_1822).
- Acyl-[acyl-carrier protein] <=> trans-2,3-Dehydroacyl-[acyl-carrier protein]. Acyl-[acyl-carrier protein] + NADP+ <=> trans-2,3-Dehydroacyl-[acyl-carrier protein] + NADPH + H+ (R01404, EC 1.3.1.10). Catalysed by enoyl-[acyl-carrier protein] reductase I: fabI.
- Deoxycytidine <=> dCMP. dCMP + H2O <=> Deoxycytidine + Orthophosphate (R01664, EC 3.1.3.5). Catalysed by 5'-nucleotidase: LPC_0460; 5'/3'-nucleotidase: surE.
- Pyridoxal <=> Pyridoxamine. Pyridoxamine + H2O + Oxygen <=> Pyridoxal + Ammonia + Hydrogen peroxide (R01710, EC 1.4.3.5). Catalysed by pyridoxamine 5'-phosphate oxidase: pdxH.
- Pyridoxal <=> Pyridoxine. Pyridoxine + Oxygen <=> Pyridoxal + Hydrogen peroxide (R01711, EC 1.4.3.5). Catalysed by pyridoxamine 5'-phosphate oxidase: pdxH.
- (R)-S-Lactoylglutathione <=> (R)-Lactate. (R)-S-Lactoylglutathione + H2O <=> Glutathione + (R)-Lactate (R01736, EC 3.1.2.6). Catalysed by hydroxyacylglutathione hydrolase: gloB (LPC_0719).
- Nicotinamide-beta-riboside <=> Nicotinamide. Nicotinamide-beta-riboside + Orthophosphate <=> Nicotinamide + alpha-D-Ribose 1-phosphate (R02294, EC 2.4.2.1). Catalysed by purine-nucleoside phosphorylase: xapA.
- Nicotinamide-beta-riboside <=> Nicotinamide D-ribonucleotide. Nicotinamide D-ribonucleotide + H2O <=> Nicotinamide-beta-riboside + Orthophosphate (R02323, EC 3.1.3.5). Catalysed by 5'-nucleotidase: LPC_0460; 5'/3'-nucleotidase: surE.
- Nicotinamide D-ribonucleotide <=> NAD+. ATP + Nicotinamide D-ribonucleotide <=> Diphosphate + NAD+ (R00137, EC 2.7.7.18). Catalysed by nicotinate-nucleotide adenylyltransferase: nadD.
- Nicotinamide D-ribonucleotide <=> Nicotinate D-ribonucleotide. Nicotinamide D-ribonucleotide + H2O <=> Nicotinate D-ribonucleotide + Ammonia (R02322, EC 3.5.1.42). Catalysed by nicotinamide-nucleotide amidase: LPC_1247.
- Deoxycytidine <=> Deoxyuridine. Deoxycytidine + H2O <=> Deoxyuridine + Ammonia (R02485, EC 3.5.4.5). Catalysed by cytidine deaminase: cdd.
- Deoxyuridine <=> dUMP. ATP + Deoxyuridine <=> ADP + dUMP (R02099, EC 2.7.1.21). Catalysed by thymidine kinase: tdk.
- Deoxyuridine <=> dUMP. dUMP + H2O <=> Deoxyuridine + Orthophosphate (R02102, EC 3.1.3.5). Catalysed by 5'-nucleotidase: LPC_0460; 5'/3'-nucleotidase: surE.
- Deoxyuridine <=> Uracil. Deoxyuridine + Orthophosphate <=> Uracil + 2-Deoxy-D-ribose 1-phosphate (R02484, EC 2.4.2.3, 2.4.2.4, 2.4.2.1). Catalysed by uridine phosphorylase: LPC_0832; thymidine phosphorylase: deoA; purine-nucleoside phosphorylase: xapA.
- (R)-S-Lactoylglutathione <=> Methylglyoxal. (R)-S-Lactoylglutathione <=> Glutathione + Methylglyoxal (R02530, EC 4.4.1.5). Catalysed by lactoylglutathione lyase: gloA (LPC_1329).
- beta-D-Fructose 6-phosphate <=> alpha-D-Glucose 6-phosphate. alpha-D-Glucose 6-phosphate <=> beta-D-Fructose 6-phosphate (R02740, EC 5.3.1.9). Catalysed by glucose-6-phosphate isomerase: pgi.
- 2-Deoxy-D-ribose 1-phosphate <=> 2-Deoxy-D-ribose 5-phosphate (R02749, EC 5.4.2.7). Catalysed by phosphopentomutase: deoB.
- 2-Deoxy-D-ribose 5-phosphate <=> D-Glyceraldehyde 3-phosphate. 2-Deoxy-D-ribose 5-phosphate <=> D-Glyceraldehyde 3-phosphate + Acetaldehyde (R01066, EC 4.1.2.4). Catalysed by deoxyribose-phosphate aldolase: deoC (LPC_0849).
- 3-Oxoacyl-[acyl-carrier protein] <=> (3R)-3-Hydroxyacyl-[acyl-carrier protein]. (3R)-3-Hydroxyacyl-[acyl-carrier protein] + NADP+ <=> 3-Oxoacyl-[acyl-carrier protein] + NADPH + H+ (R02767, EC 1.1.1.100). Catalysed by 3-oxoacyl-[acyl-carrier protein] reductase: LPC_0811, fabG.
- (3R)-3-Hydroxyacyl-[acyl-carrier protein] <=> trans-2,3-Dehydroacyl-[acyl-carrier protein]. (3R)-3-Hydroxyacyl-[acyl-carrier protein] <=> trans-2,3-Dehydroacyl-[acyl-carrier protein] + H2O (R10208, EC 4.2.1.59). Catalysed by 3-hydroxyacyl-[acyl-carrier-protein] dehydratase: LPC_2836.
- UDP-N-acetylmuramoyl-L-alanine <=> UDP-N-acetylmuramoyl-L-alanyl-D-glutamate. ATP + UDP-N-acetylmuramoyl-L-alanine + D-Glutamate <=> ADP + Orthophosphate + UDP-N-acetylmuramoyl-L-alanyl-D-glutamate (R02783, EC 6.3.2.9). Catalysed by UDP-N-acetylmuramoylalanine--D-glutamate ligase: murD (LPC_0525).
- UDP-N-acetylmuramoyl-L-alanyl-gamma-D-glutamyl-L-lysine <=> UDPMurNAc(oyl-L-Ala-D-gamma-Glu-L-Lys-D-Ala-D-Ala). ATP + UDP-N-acetylmuramoyl-L-alanyl-gamma-D-glutamyl-L-lysine + D-Alanyl-D-alanine <=> ADP + Orthophosphate + UDPMurNAc(oyl-L-Ala-D-gamma-Glu-L-Lys-D-Ala-D-Ala) (R04573, EC 6.3.2.10). Catalysed by UDP-N-acetylmuramoyl-tripeptide--D-alanyl-D-alanine ligase: murF.
- UDPMurNAc(oyl-L-Ala-D-gamma-Glu-L-Lys-D-Ala-D-Ala) <=> MurAc(oyl-L-Ala-D-gamma-Glu-L-Lys-D-Ala-D-Ala)-diphospho-undecaprenol. UDPMurNAc(oyl-L-Ala-D-gamma-Glu-L-Lys-D-Ala-D-Ala) + di-trans,poly-cis-Undecaprenyl phosphate <=> UMP + MurAc(oyl-L-Ala-D-gamma-Glu-L-Lys-D-Ala-D-Ala)-diphospho-undecaprenol (R05629, EC 2.7.8.13). Catalysed by phospho-N-acetylmuramoyl-pentapeptide-transferase: mraY.
- MurAc(oyl-L-Ala-D-gamma-Glu-L-Lys-D-Ala-D-Ala)-diphospho-undecaprenol <=> Undecaprenyl-diphospho-N-acetylmuramoyl-(N-acetylglucosamine)-L-alanyl-gamma-D-glutamyl-L-lysyl-D-alanyl-D-alanine. MurAc(oyl-L-Ala-D-gamma-Glu-L-Lys-D-Ala-D-Ala)-diphospho-undecaprenol + UDP-N-acetyl-alpha-D-glucosamine <=> Undecaprenyl-diphospho-N-acetylmuramoyl-(N-acetylglucosamine)-L-alanyl-gamma-D-glutamyl-L-lysyl-D-alanyl-D-alanine + UDP (R05662, EC 2.4.1.227). Catalysed by UDP-N-acetylglucosamine--N-acetylmuramyl-(pentapeptide) pyrophosphoryl-undecaprenol N-acetylglucosamine transferase: LPC_2487.
- XTP <=> Xanthosine 5'-phosphate. XTP + H2O <=> Xanthosine 5'-phosphate + Diphosphate (R02720, EC 3.6.1.66). Catalysed by XTP/dITP diphosphohydrolase: hamA.
- Pantetheine <=> Pantetheine 4'-phosphate. ATP + Pantetheine <=> ADP + Pantetheine 4'-phosphate (R02971, EC 2.7.1.33). Catalysed by type III pantothenate kinase: baf.
- UDP-N-acetylmuramoyl-L-alanine <=> UDP-N-acetylmuramate. ATP + UDP-N-acetylmuramate + L-Alanine <=> ADP + Orthophosphate + UDP-N-acetylmuramoyl-L-alanine (R03193, EC 6.3.2.8). Catalysed by UDP-N-acetylmuramate--alanine ligase: murC (LPC_0527).
- 3'-AMP <=> Adenosine. 3'-AMP + H2O <=> Adenosine + Orthophosphate (R01562, EC 3.1.3.6). Catalysed by 5'/3'-nucleotidase: surE.
- 3'-UMP <=> Uridine. 3'-UMP + H2O <=> Uridine + Orthophosphate (R01877, EC 3.1.3.6). Catalysed by 5'/3'-nucleotidase: surE.
- Carbamate <=> Carbamoyl phosphate. ATP + Carbamate <=> ADP + Carbamoyl phosphate (R01395, EC 6.3.5.5). Catalysed by carbamoyl-phosphate synthase large subunit: carB; carbamoyl-phosphate synthase small subunit: carA.
- L-Selenocysteine <=> L-Alanine + Hydrogen selenide. L-Selenocysteine + Reduced acceptor <=> Hydrogen selenide + L-Alanine + Acceptor (R03599, EC 4.4.1.16). Catalysed by cysteine desulfurase / selenocysteine lyase: csdB (LPC_2695).
- Glutaminyl-tRNA <=> L-Glutamine. ATP + L-Glutamine + tRNA(Gln) <=> AMP + Diphosphate + Glutaminyl-tRNA (R03652, EC 6.1.1.18). Catalysed by glutaminyl-tRNA synthetase: glnS (LPC_0731).
- Aminoacetone <=> Methylglyoxal. Aminoacetone + H2O + Oxygen <=> Methylglyoxal + Ammonia + Hydrogen peroxide (R02529, EC 1.4.3.21). Catalysed by primary-amine oxidase: tynA.
- Phylloquinone <=> Phylloquinol. Phylloquinone + NADH + H+ <=> Phylloquinol + NAD+ (R03816, EC 1.6.5.2). Catalysed by NAD(P)H dehydrogenase (quinone): wrbA.
- Glutaminyl-tRNA <=> L-Glutamyl-tRNA(Gln). Glutaminyl-tRNA + L-Glutamate + Orthophosphate + ADP <=> L-Glutamyl-tRNA(Gln) + L-Glutamine + ATP + H2O (R03905, EC 6.3.5.7). Catalysed by aspartyl-tRNA(Asn)/glutamyl-tRNA(Gln) amidotransferase subunit A: gatA (LPC_1177); aspartyl-tRNA(Asn)/glutamyl-tRNA(Gln) amidotransferase subunit B: gatB (LPC_1178); aspartyl-tRNA(Asn)/glutamyl-tRNA(Gln) amidotransferase subunit C: gatC (LPC_1176).
- 3'-CMP <=> Cytidine. 3'-CMP + H2O <=> Cytidine + Orthophosphate (R02370, EC 3.1.3.6). Catalysed by 5'/3'-nucleotidase: surE.
- 3-Hydroxyisovaleryl-CoA <=> 3-Methylcrotonyl-CoA. 3-Hydroxyisovaleryl-CoA <=> 3-Methylcrotonyl-CoA + H2O (R04137, EC 4.2.1.17). Catalysed by 3-hydroxyacyl-CoA dehydrogenase / enoyl-CoA hydratase / 3-hydroxybutyryl-CoA epimerase: yfcX.
- (2S,3S)-3-Hydroxy-2-methylbutanoyl-CoA <=> 2-Methylacetoacetyl-CoA. (2S,3S)-3-Hydroxy-2-methylbutanoyl-CoA + NAD+ <=> 2-Methylacetoacetyl-CoA + NADH + H+ (R04203, EC 1.1.1.35). Catalysed by 3-hydroxyacyl-CoA dehydrogenase / enoyl-CoA hydratase / 3-hydroxybutyryl-CoA epimerase: yfcX.
- (2S,3S)-3-Hydroxy-2-methylbutanoyl-CoA <=> 2-Methylbut-2-enoyl-CoA. (2S,3S)-3-Hydroxy-2-methylbutanoyl-CoA <=> 2-Methylbut-2-enoyl-CoA + H2O (R04204, EC 4.2.1.17). Catalysed by 3-hydroxyacyl-CoA dehydrogenase / enoyl-CoA hydratase / 3-hydroxybutyryl-CoA epimerase: yfcX.
- L-Selenocystathionine <=> Selenohomocysteine. L-Selenocystathionine + H2O <=> Selenohomocysteine + Ammonia + Pyruvate (R04941, EC 4.4.1.13). Catalysed by cysteine-S-conjugate beta-lyase: metC.
- L-Selenomethionine <=> Selenomethionyl-tRNA(Met). ATP + L-Selenomethionine + tRNA(Met) <=> AMP + Diphosphate + Selenomethionyl-tRNA(Met) (R04773, EC 6.1.1.10). Catalysed by methionyl-tRNA synthetase: metG (LPC_3168).
- Guanosine 3'-phosphate <=> Guanosine. Guanosine 3'-phosphate + H2O <=> Guanosine + Orthophosphate (R02148, EC 3.1.3.6). Catalysed by 5'/3'-nucleotidase: surE.
- trans-3-Chloroallyl aldehyde <=> trans-3-Chloro-2-propene-1-ol. trans-3-Chloro-2-propene-1-ol + NAD+ <=> trans-3-Chloroallyl aldehyde + NADH + H+ (R05233, EC 1.1.1.1). Catalysed by alcohol dehydrogenase, propanol-preferring: adhT.
- cis-3-Chloroallyl aldehyde <=> cis-3-Chloro-2-propene-1-ol. cis-3-Chloro-2-propene-1-ol + NAD+ <=> cis-3-Chloroallyl aldehyde + NADH + H+ (R05234, EC 1.1.1.1). Catalysed by alcohol dehydrogenase, propanol-preferring: adhT.
- cis-2-Chloro-4-carboxymethylenebut-2-en-1,4-olide <=> 2-Chloromaleylacetate. cis-2-Chloro-4-carboxymethylenebut-2-en-1,4-olide + H2O <=> 2-Chloromaleylacetate (R05511, EC 3.1.1.45). Catalysed by carboxymethylenebutenolidase: LPC_1064.
- 4-Fluoromuconolactone <=> 2-Maleylacetate. 4-Fluoromuconolactone + H2O <=> 2-Maleylacetate + Hydrofluoric acid (R08121, EC 3.1.1.45). Catalysed by carboxymethylenebutenolidase: LPC_1064.
- 1D-chiro-Inositol <=> 1-Keto-D-chiro-inositol. 1D-chiro-Inositol + NAD+ <=> 1-Keto-D-chiro-inositol + NADH + H+ (R09951, EC 1.1.1.369). Catalysed by myo-inositol 2-dehydrogenase / D-chiro-inositol 1-dehydrogenase: iolG.
- L-Allothreonine <=> L-2-Amino-3-oxobutanoic acid. L-Allothreonine + NADP+ <=> L-2-Amino-3-oxobutanoic acid + NADPH + H+ (R10851, EC 1.1.1.381). Catalysed by 3-hydroxy acid dehydrogenase / malonic semialdehyde reductase: LPC_0364.
- (S)-2-Aminobutanoate <=> gamma-L-Glutamyl-L-2-aminobutyrate. ATP + L-Glutamate + (S)-2-Aminobutanoate <=> ADP + Orthophosphate + gamma-L-Glutamyl-L-2-aminobutyrate (R10993, EC 6.3.2.2). Catalysed by glutamate---cysteine ligase: LPC_1292.
- gamma-L-Glutamyl-L-2-aminobutyrate <=> Ophthalmate. ATP + gamma-L-Glutamyl-L-2-aminobutyrate + Glycine <=> ADP + Orthophosphate + Ophthalmate (R10994, EC 6.3.2.3). Catalysed by glutathione synthase: gshB.
- H. pylori KDO2-lipid IVA <=> Stearoyl-KDO2-lipid IVA. Octadecanoyl-[acyl-carrier protein] + H. pylori KDO2-lipid IVA <=> Stearoyl-KDO2-lipid IVA + Acyl-carrier protein (R12193, EC 2.3.1.-). Catalysed by Kdo2-lipid IVA lauroyltransferase/acyltransferase: waaM, waaM2.
- Acyl-[acyl-carrier protein] <=> Acyl phosphate. Acyl-[acyl-carrier protein] + Orthophosphate <=> Acyl phosphate + Acyl-carrier protein (R12240, EC 2.3.1.274). Catalysed by phosphate acyltransferase: plsX (LPC_0808).
- Acyl-[acyl-carrier protein] + Malonyl-[acyl-carrier protein] <=> 3-Oxoacyl-[acyl-carrier protein] + CO2 + Acyl-carrier protein (R02768, EC 2.3.1.179, 2.3.1.41). Catalysed by 3-oxoacyl-[acyl-carrier-protein] synthase I: fabFn, fabFc; 3-oxoacyl-[acyl-carrier-protein] synthase II: fabF, LPC_1412.

Other genes on the map
- petA (LPC_0430): ubiquinol-cytochrome c reductase, iron-sulfur subunit [K00411; EC 7.1.1.8]
- petB (LPC_0431): ubiquinol-cytochrome c reductase, cytochrome b [K00412]
- petC (LPC_0432): ubiquinol-cytochrome c reductase, cytochrome c1 [K00413]
- LPC_0326: stearoyl CoA 9-desaturase [K00507; EC 1.14.19.1]
- LPC_2741: stearoyl-CoA-9-desaturase [K00507; EC 1.14.19.1]
- LPC_2222: hypothetical protein [K02108]
- atpB (LPC_3303): ATP synthase F0, A subunit [K02108]
- LPC_2224: hypothetical protein [K02109]
- atpF (LPC_3301): ATP synthase F0, B subunit [K02109]
- LPC_2223: hypothetical protein [K02110]
- atpE (LPC_3302): ATP synthase F0, C subunit [K02110]
- LPC_2225: ATP synthase F1, subunit alpha [K02111; EC 7.1.2.2, 7.2.2.1]
- atpA (LPC_3299): F0F1-ATPase subunit alpha, ATP synthase alpha chain [K02111; EC 7.1.2.2, 7.2.2.1]
- atpD (LPC_2219): ATP synthase F1, beta chain [K02112; EC 7.1.2.2, 7.2.2.1]
- atpD (LPC_3297): H+-transporting two-sector ATPase, ATP synthase F1 subunit beta [K02112; EC 7.1.2.2, 7.2.2.1]
- atpH (LPC_3300): ATP synthase F1, delta subunit [K02113]
- LPC_2220: hypothetical protein [K02114]
- atpC (LPC_3296): ATP synthase epsilon chain, ATP synthase F1 epsilon subunit [K02114]
- atpG (LPC_2226): ATP synthase gamma subunit C-terminus [K02115]
- atpG (LPC_3298): ATP synthase gamma chain, ATP synthase F1 gamma chain [K02115]
- LPC_3194: hypothetical protein [K02258]
- LPC_3195: hypothetical protein [K02274; EC 7.1.1.9]
- coxB (LPC_3196): cytochrome c oxidase, subunit II [K02275; EC 7.1.1.9]
- LPC_3193: hypothetical protein [K02276; EC 7.1.1.9]
- LPC_2475: O-antigen ligase [K02847; EC 2.4.99.26]
- ftsI (LPC_2375): Peptidoglycan synthetase FtsI precursor [K03587; EC 3.4.16.4]
- ndh (LPC_2622): NADH dehydrogenase transmembrane protein [K03885; EC 1.6.5.9]
- ponA (LPC_2366): penicillin binding protein 1A [K05366; EC 2.4.99.28, 3.4.16.4]
- pbpC (LPC_1094): penicillin binding protein 1C, peptidoglycan biosynthesis [K05367; EC 2.4.99.28]
- mrdA (LPC_0791): penicillin binding protein 2 [K05515; EC 3.4.16.4]
- dacA (LPC_0928): D-alanyl-D-alanine carboxypeptidase [K07258; EC 3.4.16.4]
- dacB (LPC_0554): D-alanyl-D-alanine carboxypeptidase, fraction B; penicillin binding protein 4 [K07259; EC 3.4.16.4, 3.4.21.-]

Modules complete in this genome
- Shikimate pathway, phosphoenolpyruvate + erythrose-4P => chorismate (M00022)
- Tryptophan biosynthesis, chorismate => tryptophan (M00023)
- C10-C20 isoprenoid biosynthesis, bacteria (M00364)
- Histidine biosynthesis, PRPP => histidine (M00026)
- Adenine ribonucleotide biosynthesis, IMP => ADP,ATP (M00049)
- Guanine ribonucleotide biosynthesis, IMP => GDP,GTP (M00050)
- Pyrimidine ribonucleotide biosynthesis, UMP => UDP/UTP,CDP/CTP (M00052)
- Deoxyribonucleotide biosynthesis, ADP/GDP/CDP/UDP => dATP/dGTP/dCTP/dUTP (M00053)
- beta-Oxidation, acyl-CoA synthesis (M00086)
- CMP-KDO biosynthesis, ribulose-5P => CMP-KDO (M00063)
- Histidine degradation, histidine => N-formiminoglutamate => glutamate (M00045)
- NADH:quinone oxidoreductase, prokaryotes (M00144)
- Succinate dehydrogenase, prokaryotes (M00149)
- Citrate cycle, first carbon oxidation, oxaloacetate => 2-oxoglutarate (M00010)
- Citrate cycle, second carbon oxidation, 2-oxoglutarate => oxaloacetate (M00011)
- Glycolysis, core module involving three-carbon compounds (M00002)
- PRPP biosynthesis, ribose-5P => PRPP (M00005)
- Glycolysis (Embden-Meyerhof pathway), glucose => pyruvate (M00001)
- NAD biosynthesis, aspartate => quinolinate => NAD (M00115)
- Glutathione biosynthesis, glutamate => glutathione (M00118)
- Entner-Doudoroff pathway, glucose-6P => glyceraldehyde-3P + pyruvate (M00008)
- Citrate cycle (TCA cycle, Krebs cycle) (M00009)
- Proline biosynthesis, glutamate => proline (M00015)
- Lysine biosynthesis, succinyl-DAP pathway, aspartate => lysine (M00016)
- Coenzyme A biosynthesis, pantothenate => CoA (M00120)
- Heme biosynthesis, plants and bacteria, glutamate => heme (M00121)
- Biotin biosynthesis, pimeloyl-ACP/CoA => biotin (M00123)
- Cytochrome bc1 complex respiratory unit (M00151)
- Cytochrome c oxidase, prokaryotes (M00155)
- Glycine cleavage system (M00621)
- Pimeloyl-ACP biosynthesis, BioC-BioH pathway, malonyl-ACP => pimeloyl-ACP (M00572)
- F-type ATPase, prokaryotes and chloroplasts (M00157)
- Phosphate acetyltransferase-acetate kinase pathway, acetyl-CoA => acetate (M00579)
- Fatty acid biosynthesis, initiation (M00082)
- Fatty acid biosynthesis, elongation (M00083)
- CAM (Crassulacean acid metabolism), dark (M00168)
- Pyruvate oxidation, pyruvate => acetyl-CoA (M00307)
- beta-Oxidation (M00087)
- Phosphatidylethanolamine (PE) biosynthesis, PA => PS => PE (M00093)
- Arginine biosynthesis, ornithine => arginine (M00844)
- dTDP-L-Rha biosynthesis, Glc-1P => dTDP-L-Rha (M00793)
- Lipoic acid biosynthesis, plants and bacteria, octanoyl-ACP => dihydrolipoyl-E2/H (M00881)
- Pyrimidine deoxyribonucleotide biosynthesis, UDP => dTTP (M00938)
- Proline degradation, proline => glutamate (M00970)
- UDP-GlcNAc biosynthesis, prokaryotes, Fru-6P => UDP-GlcNAc (M00909)
- UDP-MurNAc biosynthesis, Fru-6P => UDP-MurNAc (M00995)
- PreQ1 biosynthesis, GTP => 7-Aminomethyl-7-deazaguanine (M00988)
- CMP-Leg5Ac7Ac biosynthesis, UDP-BacNAc4NAc => CMP-Leg5Ac7Ac (M01011)
- Methylcitrate cycle (M00982)
- GDP-Man biosynthesis, Fru-6P => GDP-Man (M01000)

Related pathways
- Glycolysis / Gluconeogenesis; Citrate cycle (TCA cycle); Pentose phosphate pathway; Fructose and mannose metabolism; Galactose metabolism; Fatty acid biosynthesis; Fatty acid degradation; Ubiquinone and other terpenoid-quinone biosynthesis; Oxidative phosphorylation; Arginine biosynthesis; Purine metabolism; Pyrimidine metabolism; Alanine, aspartate and glutamate metabolism; Glycine, serine and threonine metabolism; Monobactam biosynthesis; Cysteine and methionine metabolism; Valine, leucine and isoleucine degradation; Valine, leucine and isoleucine biosynthesis; Lysine biosynthesis; Lysine degradation; Arginine and proline metabolism; Carbapenem biosynthesis; Histidine metabolism; Tyrosine metabolism; Phenylalanine metabolism; Chlorocyclohexane and chlorobenzene degradation; Benzoate degradation; Fluorobenzoate degradation; Tryptophan metabolism; Phenylalanine, tyrosine and tryptophan biosynthesis; Novobiocin biosynthesis; beta-Alanine metabolism; Taurine and hypotaurine metabolism; Selenocompound metabolism; Cyanoamino acid metabolism; D-Amino acid metabolism; Glutathione metabolism; Starch and sucrose metabolism; Amino sugar and nucleotide sugar metabolism; Streptomycin biosynthesis; Polyketide sugar unit biosynthesis; Acarbose and validamycin biosynthesis; Lipopolysaccharide biosynthesis; O-Antigen nucleotide sugar biosynthesis; Exopolysaccharide biosynthesis; Peptidoglycan biosynthesis; Teichoic acid biosynthesis; Glycerolipid metabolism; Inositol phosphate metabolism; Glycerophospholipid metabolism; alpha-Linolenic acid metabolism; Sphingolipid metabolism; Pyruvate metabolism; Toluene degradation; Chloroalkane and chloroalkene degradation; Naphthalene degradation; Aminobenzoate degradation; Glyoxylate and dicarboxylate metabolism; Nitrotoluene degradation; Propanoate metabolism; Styrene degradation; Butanoate metabolism; One carbon pool by folate; Methane metabolism; Carbon fixation by Calvin cycle; Other carbon fixation pathways; Thiamine metabolism; Riboflavin metabolism; Vitamin B6 metabolism; Nicotinate and nicotinamide metabolism; Pantothenate and CoA biosynthesis; Biotin metabolism; Lipoic acid metabolism; Folate biosynthesis; Porphyrin metabolism; Terpenoid backbone biosynthesis; Pinene, camphor and geraniol degradation; Nitrogen metabolism; Caprolactam degradation; Biosynthesis of various other secondary metabolites; Biosynthesis of various plant secondary metabolites; Biosynthesis of unsaturated fatty acids
